A KEGG organism pathway
Organism: Rhizobium rosettiformans (Prokaryotes > Bacteria > Alphaproteobacteria > Rhizobium)
Projected from a reference pathway through KEGG orthologs, so not all of it need apply to this organism.
Only part of this genome's gene assignments is listed here.

[Reaction sequence 1]
1) beta-D-Glucose 6-phosphate => D-Glucono-1,5-lactone 6-phosphate. beta-D-Glucose 6-phosphate + NADP+ <=> D-Glucono-1,5-lactone 6-phosphate + NADPH + H+ (R02736, EC 1.1.1.363, 1.1.1.49). Catalysed by glucose-6-phosphate 1-dehydrogenase: zwf (D4A92_10450). Alternatively: beta-D-Glucose 6-phosphate + NAD+ <=> D-Glucono-1,5-lactone 6-phosphate + NADH + H+ (R10907, EC 1.1.1.363). Catalysed by glucose-6-phosphate 1-dehydrogenase: zwf.
2) D-Glucono-1,5-lactone 6-phosphate => 6-Phospho-D-gluconate. D-Glucono-1,5-lactone 6-phosphate + H2O <=> 6-Phospho-D-gluconate (R02035, EC 3.1.1.31). Catalysed by 6-phosphogluconolactonase: pgl (D4A92_10445).
3) 6-Phospho-D-gluconate => D-Ribulose 5-phosphate. 6-Phospho-D-gluconate + NADP+ <=> D-Ribulose 5-phosphate + CO2 + NADPH + H+ (R01528, EC 1.1.1.44). Catalysed by 6-phosphogluconate dehydrogenase: D4A92_17990. Alternatively: 6-Phospho-D-gluconate + NAD+ <=> D-Ribulose 5-phosphate + CO2 + NADH + H+ (R10221, EC 1.1.1.343). Catalysed by 6-phosphogluconate dehydrogenase: D4A92_17990.
4) D-Ribulose 5-phosphate <=> D-Xylulose 5-phosphate (R01529, EC 5.1.3.1). Catalysed by ribulose-phosphate 3-epimerase: D4A92_18190.
5) From the product of step 3: D-Ribulose 5-phosphate <=> D-Ribose 5-phosphate. D-Ribose 5-phosphate <=> D-Ribulose 5-phosphate (R01056, EC 5.3.1.6). Catalysed by ribose 5-phosphate isomerase A: rpiA (D4A92_18600).
6) D-Ribose 5-phosphate + D-Xylulose 5-phosphate <=> Sedoheptulose 7-phosphate + D-Glyceraldehyde 3-phosphate. Sedoheptulose 7-phosphate + D-Glyceraldehyde 3-phosphate <=> D-Ribose 5-phosphate + D-Xylulose 5-phosphate (R01641, EC 2.2.1.1). Catalysed by transketolase: tkt (D4A92_00760), D4A92_22310, D4A92_22315.
7) Sedoheptulose 7-phosphate + D-Glyceraldehyde 3-phosphate <=> D-Erythrose 4-phosphate + D-Fructose 6-phosphate (R08575, EC 2.2.1.2). Catalysed by transaldolase: tal (D4A92_01615).
8) D-Erythrose 4-phosphate + D-Xylulose 5-phosphate <=> D-Fructose 6-phosphate + D-Glyceraldehyde 3-phosphate. D-Fructose 6-phosphate + D-Glyceraldehyde 3-phosphate <=> D-Erythrose 4-phosphate + D-Xylulose 5-phosphate (R01067, EC 2.2.1.1). Catalysed by transketolase: tkt, D4A92_22310, D4A92_22315.
9) D-Fructose 6-phosphate <=> alpha-D-Glucose 6-phosphate. alpha-D-Glucose 6-phosphate <=> D-Fructose 6-phosphate (R13199, EC 5.3.1.9). Catalysed by glucose-6-phosphate isomerase: D4A92_08950.
10) alpha-D-Glucose 6-phosphate <=> beta-D-Glucose 6-phosphate (R02739, EC 5.3.1.9). Catalysed by glucose-6-phosphate isomerase: D4A92_08950.

[Reaction sequence 2]
1) alpha-D-Glucose => alpha-D-Glucose 6-phosphate. ATP + alpha-D-Glucose <=> ADP + alpha-D-Glucose 6-phosphate (R01786, EC 2.7.1.2). Catalysed by glucokinase: D4A92_07340.
2) alpha-D-Glucose 6-phosphate <=> D-Fructose 6-phosphate. Reaction R13199 (D4A92_08950), as in step 9 of reaction sequence 1.
3) D-Fructose 6-phosphate => D-Fructose 1,6-bisphosphate. ATP + D-Fructose 6-phosphate <=> ADP + D-Fructose 1,6-bisphosphate (R00756, EC 2.7.1.11). Catalysed by 6-phosphofructokinase 2: D4A92_03540.
4) D-Fructose 1,6-bisphosphate <=> Glycerone phosphate + D-Glyceraldehyde 3-phosphate (R01068, EC 4.1.2.13). Catalysed by fructose-bisphosphate aldolase, class I: D4A92_00785.
5) Glycerone phosphate <=> D-Glyceraldehyde 3-phosphate. D-Glyceraldehyde 3-phosphate <=> Glycerone phosphate (R01015, EC 5.3.1.1). Catalysed by triosephosphate isomerase (TIM): D4A92_17065.
6) D-Glyceraldehyde 3-phosphate <=> 3-Phospho-D-glyceroyl phosphate. D-Glyceraldehyde 3-phosphate + Orthophosphate + NAD+ <=> 3-Phospho-D-glyceroyl phosphate + NADH + H+ (R01061, EC 1.2.1.12). Catalysed by glyceraldehyde 3-phosphate dehydrogenase (phosphorylating): gap (D4A92_00765).
7) 3-Phospho-D-glyceroyl phosphate <=> 3-Phospho-D-glycerate. ATP + 3-Phospho-D-glycerate <=> ADP + 3-Phospho-D-glyceroyl phosphate (R01512, EC 2.7.2.3). Catalysed by phosphoglycerate kinase: D4A92_00780.
8) 3-Phospho-D-glycerate <=> 2-Phospho-D-glycerate. 2-Phospho-D-glycerate <=> 3-Phospho-D-glycerate (R01518, EC 5.4.2.11). Catalysed by 2,3-bisphosphoglycerate-dependent phosphoglycerate mutase: D4A92_07325; 2,3-bisphosphoglycerate-dependent phosphoglycerate mutase: D4A92_17705.
9) 2-Phospho-D-glycerate <=> Phosphoenolpyruvate. 2-Phospho-D-glycerate <=> Phosphoenolpyruvate + H2O (R00658, EC 4.2.1.11). Catalysed by enolase 1/2/3: D4A92_17140.
10) Phosphoenolpyruvate => Pyruvate. ATP + Pyruvate <=> ADP + Phosphoenolpyruvate (R00200, EC 2.7.1.40). Catalysed by pyruvate kinase: pyk (D4A92_00910), D4A92_09200.

[Reaction sequence 3]
1) Acetyl-CoA + Oxaloacetate <=> Citrate. Citrate + CoA <=> Acetyl-CoA + H2O + Oxaloacetate (R00351, EC 2.3.3.1). Catalysed by citrate synthase: D4A92_03090, gltA (D4A92_17110).
2) Citrate => Isocitrate. Citrate <=> cis-Aconitate + H2O (R01325, EC 4.2.1.3). Catalysed by aconitate hydratase: acnA (D4A92_05790). Then: Isocitrate <=> cis-Aconitate + H2O (R01900, EC 4.2.1.3). Catalysed by aconitate hydratase: acnA. Alternatively: Citrate <=> Isocitrate (R01324, EC 4.2.1.3). Catalysed by aconitate hydratase: acnA.
3) Isocitrate => 2-Oxoglutarate. Isocitrate + NADP+ <=> Oxalosuccinate + NADPH + H+ (R01899, EC 1.1.1.42). Catalysed by isocitrate dehydrogenase: D4A92_18390. Then: Oxalosuccinate <=> 2-Oxoglutarate + CO2 (R00268, EC 1.1.1.42). Catalysed by isocitrate dehydrogenase: D4A92_18390. Alternatively: Isocitrate + NADP+ <=> 2-Oxoglutarate + CO2 + NADPH + H+ (R00267, EC 1.1.1.42). Catalysed by isocitrate dehydrogenase: D4A92_18390.
4) 2-Oxoglutarate + Enzyme N6-(lipoyl)lysine => [Dihydrolipoyllysine-residue succinyltransferase] S-succinyldihydrolipoyllysine. 2-Oxoglutarate + Thiamin diphosphate <=> 3-Carboxy-1-hydroxypropyl-ThPP + CO2 (R00621, EC 1.2.4.2). Catalysed by 2-oxoglutarate dehydrogenase E1 component: D4A92_04760. Then: 3-Carboxy-1-hydroxypropyl-ThPP + Enzyme N6-(lipoyl)lysine <=> [Dihydrolipoyllysine-residue succinyltransferase] S-succinyldihydrolipoyllysine + Thiamin diphosphate (R03316, EC 1.2.4.2). Catalysed by 2-oxoglutarate dehydrogenase E1 component: D4A92_04760. Alternatively: 2-Oxoglutarate + Enzyme N6-(lipoyl)lysine <=> [Dihydrolipoyllysine-residue succinyltransferase] S-succinyldihydrolipoyllysine + CO2 (R01700, EC 1.2.4.2). Catalysed by 2-oxoglutarate dehydrogenase E1 component: D4A92_04760.
5) [Dihydrolipoyllysine-residue succinyltransferase] S-succinyldihydrolipoyllysine => Succinyl-CoA + Enzyme N6-(dihydrolipoyl)lysine. Succinyl-CoA + Enzyme N6-(dihydrolipoyl)lysine <=> CoA + [Dihydrolipoyllysine-residue succinyltransferase] S-succinyldihydrolipoyllysine (R02570, EC 2.3.1.61). Catalysed by 2-oxoglutarate dehydrogenase E2 component (dihydrolipoamide succinyltransferase): odhB (D4A92_04755).
6) Enzyme N6-(dihydrolipoyl)lysine => Enzyme N6-(lipoyl)lysine. Enzyme N6-(dihydrolipoyl)lysine + NAD+ <=> Enzyme N6-(lipoyl)lysine + NADH + H+ (R07618, EC 1.8.1.4). Catalysed by dihydrolipoyl dehydrogenase: lpdA (D4A92_03170), D4A92_04735, lpdA (D4A92_17175).
7) Succinyl-CoA <=> Succinate. ATP + Succinate + CoA <=> ADP + Orthophosphate + Succinyl-CoA (R00405, EC 6.2.1.5). Catalysed by succinyl-CoA synthetase alpha subunit: sucD (D4A92_04765); succinyl-CoA synthetase beta subunit: D4A92_04770.
8) Succinate <=> Fumarate. Quinone + Succinate <=> Hydroquinone + Fumarate (R02164, EC 1.3.5.1). Catalysed by succinate dehydrogenase flavoprotein subunit: D4A92_04795; succinate dehydrogenase iron-sulfur subunit: D4A92_04790; succinate dehydrogenase cytochrome b subunit: sdhC (D4A92_04805); succinate dehydrogenase membrane anchor subunit: sdhD (D4A92_04800).
9) Fumarate <=> (S)-Malate. (S)-Malate <=> Fumarate + H2O (R01082, EC 4.2.1.2). Catalysed by fumarate hydratase, class I: D4A92_18625; fumarate hydratase, class II: fumC (D4A92_18615).
10) (S)-Malate <=> Oxaloacetate. (S)-Malate + NAD+ <=> Oxaloacetate + NADH + H+ (R00342, EC 1.1.1.37). Catalysed by malate dehydrogenase: mdh (D4A92_04775).

[Reaction sequence 4]
1) Acetyl-CoA + Oxaloacetate <=> Citrate. Reaction R00351 (D4A92_03090, gltA), as in step 1 of reaction sequence 3.
2) Citrate => cis-Aconitate. Reaction R01325 (acnA), as in step 2 of reaction sequence 3.
3) cis-Aconitate => Isocitrate. Reaction R01900 (acnA), as in step 2 of reaction sequence 3.
4) Isocitrate => Glyoxylate. Isocitrate <=> Succinate + Glyoxylate (R00479, EC 4.1.3.1). Catalysed by isocitrate/methylisocitrate lyase: D4A92_10500.
5) Acetyl-CoA + Glyoxylate <=> (S)-Malate. (S)-Malate + CoA <=> Acetyl-CoA + H2O + Glyoxylate (R00472, EC 2.3.3.9). Catalysed by malate synthase: D4A92_06235.
6) (S)-Malate <=> Oxaloacetate. Reaction R00342 (mdh), as in step 10 of reaction sequence 3.

[Reaction sequence 5]
1) beta-D-Glucose 6-phosphate => D-Glucono-1,5-lactone 6-phosphate. Reaction R02736 (zwf), as in step 1 of reaction sequence 1.
2) D-Glucono-1,5-lactone 6-phosphate => 6-Phospho-D-gluconate. Reaction R02035 (pgl), as in step 2 of reaction sequence 1.
3) 6-Phospho-D-gluconate => 2-Dehydro-3-deoxy-6-phospho-D-gluconate. 6-Phospho-D-gluconate <=> 2-Dehydro-3-deoxy-6-phospho-D-gluconate + H2O (R02036, EC 4.2.1.12). Catalysed by phosphogluconate dehydratase: edd (D4A92_10440).
4) 2-Dehydro-3-deoxy-6-phospho-D-gluconate <=> D-Glyceraldehyde 3-phosphate + Pyruvate (R05605, EC 4.1.2.14). Catalysed by 2-dehydro-3-deoxyphosphogluconate aldolase / (4S)-4-hydroxy-2-oxoglutarate aldolase: D4A92_01390.

[Reaction sequence 6]
1) Glycine + Lipoylprotein <=> [Protein]-S8-aminomethyldihydrolipoyllysine + CO2 (R03425, EC 1.4.4.2). Catalysed by glycine cleavage system P protein (glycine dehydrogenase): gcvP (D4A92_16460).
2) [Protein]-S8-aminomethyldihydrolipoyllysine + Tetrahydrofolate <=> Dihydrolipoylprotein + 5,10-Methylenetetrahydrofolate + Ammonia (R04125, EC 2.1.2.10). Catalysed by glycine cleavage system T protein (aminomethyltransferase): gcvT (D4A92_16470).
3) Dihydrolipoylprotein => Lipoylprotein. Dihydrolipoylprotein + NAD+ <=> Lipoylprotein + NADH + H+ (R03815, EC 1.8.1.4). Catalysed by dihydrolipoyl dehydrogenase: lpdA, D4A92_04735.
4) From the substrate of step 2: Glycine + Tetrahydrofolate => Ammonia + 5,10-Methylenetetrahydrofolate. Glycine + Tetrahydrofolate + NAD+ <=> 5,10-Methylenetetrahydrofolate + Ammonia + CO2 + NADH + H+ (R01221, EC 1.4.1.27). Catalysed by glycine cleavage system P protein (glycine dehydrogenase): gcvP; dihydrolipoyl dehydrogenase: lpdA, D4A92_04735; glycine cleavage system T protein (aminomethyltransferase): gcvT; glycine cleavage system H protein: gcvH (D4A92_16465).

[Reaction sequence 7]
1) 3-Phospho-D-glycerate => 3-Phosphonooxypyruvate. 3-Phospho-D-glycerate + NAD+ <=> 3-Phosphonooxypyruvate + NADH + H+ (R01513, EC 1.1.1.95). Catalysed by D-3-phosphoglycerate dehydrogenase / 2-oxoglutarate reductase: D4A92_00600.
2) 3-Phosphonooxypyruvate => O-Phospho-L-serine. O-Phospho-L-serine + 2-Oxoglutarate <=> 3-Phosphonooxypyruvate + L-Glutamate (R04173, EC 2.6.1.52). Catalysed by phosphoserine aminotransferase: D4A92_00605.
3) O-Phospho-L-serine => L-Serine. O-Phospho-L-serine + H2O <=> L-Serine + Orthophosphate (R00582, EC 3.1.3.3). Catalysed by phosphoserine phosphatase: serB (D4A92_18990).

[Reaction sequence 8]
1) Propanoyl-CoA => (S)-Methylmalonyl-CoA. ATP + Propanoyl-CoA + HCO3- <=> ADP + Orthophosphate + (S)-Methylmalonyl-CoA (R01859, EC 6.4.1.3). Catalysed by propionyl-CoA carboxylase alpha subunit: D4A92_01955; propionyl-CoA carboxylase beta subunit: D4A92_01925; acetyl-CoA/propionyl-CoA/long-chain acyl-CoA carboxylase, biotin carboxylase, biotin carboxyl carrier protein: D4A92_09965.
2) (S)-Methylmalonyl-CoA => (R)-Methylmalonyl-CoA. (R)-Methylmalonyl-CoA <=> (S)-Methylmalonyl-CoA (R02765, EC 5.1.99.1). Catalysed by methylmalonyl-CoA/ethylmalonyl-CoA epimerase: mce (D4A92_15210).
3) (R)-Methylmalonyl-CoA <=> Succinyl-CoA (R00833, EC 5.4.99.2). Catalysed by methylmalonyl-CoA mutase: D4A92_01970.

[Reaction sequence 9]
1) L-Serine => O-Acetyl-L-serine. L-Serine + Acetyl-CoA <=> O-Acetyl-L-serine + CoA (R00586, EC 2.3.1.30). Catalysed by serine O-acetyltransferase: cysE (D4A92_16790).
2) O-Acetyl-L-serine + Hydrogen sulfide => L-Cysteine. O-Acetyl-L-serine + Hydrogen sulfide <=> L-Cysteine + Acetate (R00897, EC 2.5.1.47). Catalysed by cysteine synthase: cysK (D4A92_08385), D4A92_16130.

[Reaction sequence 10]
1) Acetyl-CoA <=> Acetyl phosphate. Acetyl-CoA + Orthophosphate <=> CoA + Acetyl phosphate (R00230, EC 2.3.1.8). Catalysed by phosphate acetyltransferase: D4A92_01700.
2) Acetyl phosphate <=> Acetate. ATP + Acetate <=> ADP + Acetyl phosphate (R00315, EC 2.7.2.1). Catalysed by acetate kinase: D4A92_01705.

[Reaction sequence 11]
1) (S)-Malate <=> Pyruvate + CO2. (S)-Malate + NADP+ <=> Pyruvate + CO2 + NADPH + H+ (R00216, EC 1.1.1.40). Catalysed by malate dehydrogenase (oxaloacetate-decarboxylating)(NADP+): D4A92_08600, D4A92_18525.
2) Pyruvate => Phosphoenolpyruvate. ATP + Pyruvate + Orthophosphate <=> AMP + Phosphoenolpyruvate + Diphosphate (R00206, EC 2.7.9.1). Catalysed by pyruvate, orthophosphate dikinase: D4A92_12595.

[Reaction sequence 12 (genes listed for only part of it)]
1) Acetyl-CoA <=> Pyruvate. Reaction R01196 or R10866.
2) Pyruvate => Phosphoenolpyruvate. ATP + Pyruvate + H2O <=> AMP + Phosphoenolpyruvate + Orthophosphate (R00199, EC 2.7.9.2). Catalysed by pyruvate, water dikinase: D4A92_07695. Alternatively: Reaction R00206 (D4A92_12595), as in step 2 of reaction sequence 11.
3) Phosphoenolpyruvate => Oxaloacetate. Reaction R00345.
- Alternative to steps 2-3: Pyruvate => Oxaloacetate. ATP + Pyruvate + HCO3- <=> ADP + Orthophosphate + Oxaloacetate (R00344, EC 6.4.1.1). Catalysed by pyruvate carboxylase: pyc (D4A92_05120).
4) Oxaloacetate <=> (S)-Malate. Reaction R00342 (mdh), as in step 10 of reaction sequence 3.
5) (S)-Malate <=> Fumarate. Reaction R01082 (D4A92_18625, fumC), as in step 9 of reaction sequence 3.
6) Fumarate <=> Succinate. Reaction R02164 (D4A92_04795, D4A92_04790, sdhC, sdhD), as in step 8 of reaction sequence 3.
7) Succinate <=> Succinyl-CoA. Reaction R00405 (sucD, D4A92_04770), as in step 7 of reaction sequence 3.
8) Succinyl-CoA <=> 2-Oxoglutarate. Reaction R01197.
9) 2-Oxoglutarate <=> Isocitrate. Reaction R00267 (D4A92_18390), as in step 3 of reaction sequence 3.
10) Isocitrate => cis-Aconitate. Reaction R01900 (acnA), as in step 2 of reaction sequence 3.
11) cis-Aconitate => Citrate. Reaction R01325 (acnA), as in step 2 of reaction sequence 3.
12) Citrate => (3S)-Citryl-CoA. Reaction R01322.
13) (3S)-Citryl-CoA => Oxaloacetate + Acetyl-CoA. Reaction R00354.

[Reaction sequence 13 (genes listed for only part of it)]
1) Glycine => L-Serine. 5,10-Methylenetetrahydrofolate + Glycine + H2O <=> Tetrahydrofolate + L-Serine (R00945, EC 2.1.2.1). Catalysed by glycine hydroxymethyltransferase: D4A92_14815.
2) L-Serine => Hydroxypyruvate. Reaction R00588.
3) Hydroxypyruvate => D-Glycerate. D-Glycerate + NAD+ <=> Hydroxypyruvate + NADH + H+ (R01388, EC 1.1.1.29). Catalysed by glycerate dehydrogenase: D4A92_01900.
4) D-Glycerate => 2-Phospho-D-glycerate. D-Glycerate + ATP <=> 2-Phospho-D-glycerate + ADP (R08572, EC 2.7.1.165). Catalysed by glycerate 2-kinase: D4A92_03980.
5) 2-Phospho-D-glycerate <=> Phosphoenolpyruvate. Reaction R00658 (D4A92_17140), as in step 9 of reaction sequence 2.
6) Phosphoenolpyruvate => Oxaloacetate. Reaction R00345.
7) Oxaloacetate <=> (S)-Malate. Reaction R00342 (mdh), as in step 10 of reaction sequence 3.
8) (S)-Malate => L-Malyl-CoA. Reaction R01256.
9) L-Malyl-CoA <=> Glyoxylate. Reaction R00473.
10) Glyoxylate => Glycine. Reaction R00588.

[Further reactions]
- Acetyl-CoA => Malonyl-CoA. ATP + Acetyl-CoA + HCO3- <=> ADP + Orthophosphate + Malonyl-CoA (R00742, EC 6.4.1.2). Catalysed by acetyl-CoA carboxylase, biotin carboxylase subunit: accC (D4A92_15500); acetyl-CoA carboxylase carboxyl transferase subunit alpha: D4A92_04460; acetyl-CoA carboxylase carboxyl transferase subunit beta: D4A92_06095; acetyl-CoA carboxylase biotin carboxyl carrier protein: D4A92_15505; acetyl-CoA/propionyl-CoA/long-chain acyl-CoA carboxylase, biotin carboxylase, biotin carboxyl carrier protein: D4A92_09965.
- 3-Hydroxypropionyl-CoA => Propenoyl-CoA. 3-Hydroxypropionyl-CoA <=> Propenoyl-CoA + H2O (R03045, EC 4.2.1.17). Catalysed by 3-hydroxyacyl-CoA dehydrogenase / enoyl-CoA hydratase / 3-hydroxybutyryl-CoA epimerase: D4A92_09185.
- Crotonoyl-CoA <=> (S)-3-Hydroxybutanoyl-CoA. (S)-3-Hydroxybutanoyl-CoA <=> Crotonoyl-CoA + H2O (R03026, EC 4.2.1.17). Catalysed by 3-hydroxyacyl-CoA dehydrogenase / enoyl-CoA hydratase / 3-hydroxybutyryl-CoA epimerase: D4A92_09185.
- (S)-3-Hydroxybutanoyl-CoA <=> Acetoacetyl-CoA. (S)-3-Hydroxybutanoyl-CoA + NAD+ <=> Acetoacetyl-CoA + NADH + H+ (R01975, EC 1.1.1.35). Catalysed by 3-hydroxyacyl-CoA dehydrogenase / enoyl-CoA hydratase / 3-hydroxybutyryl-CoA epimerase: D4A92_09185.
- Acetoacetyl-CoA <=> Acetyl-CoA. 2 Acetyl-CoA <=> CoA + Acetoacetyl-CoA (R00238, EC 2.3.1.9). Catalysed by acetyl-CoA C-acetyltransferase: D4A92_03140, D4A92_05040, D4A92_09180.
- Acetoacetyl-CoA <=> (R)-3-Hydroxybutanoyl-CoA. (R)-3-Hydroxybutanoyl-CoA + NADP+ <=> Acetoacetyl-CoA + NADPH + H+ (R01977, EC 1.1.1.36). Catalysed by acetoacetyl-CoA reductase: D4A92_05035.
- (2S)-Ethylmalonyl-CoA <=> (2R)-Ethylmalonyl-CoA (R09979, EC 5.1.99.1). Catalysed by methylmalonyl-CoA/ethylmalonyl-CoA epimerase: mce.
- D-Erythrose 4-phosphate + Glycerone phosphate => Sedoheptulose 1,7-bisphosphate. Sedoheptulose 1,7-bisphosphate <=> Glycerone phosphate + D-Erythrose 4-phosphate (R01829, EC 4.1.2.13). Catalysed by fructose-bisphosphate aldolase, class I: D4A92_00785.
- Hydrogen peroxide => Oxygen. 2 Hydrogen peroxide <=> Oxygen + 2 H2O (R00009, EC 1.11.1.6). Catalysed by catalase: D4A92_10930.
- Acetate => Acetyl-CoA. ATP + Acetate + CoA <=> AMP + Diphosphate + Acetyl-CoA (R00235, EC 6.2.1.1). Catalysed by acetyl-CoA synthetase: D4A92_04195, acs (D4A92_05925).
- Formate + Tetrahydrofolate => 10-Formyltetrahydrofolate. Tetrahydrofolate + Formate + ATP <=> ADP + Orthophosphate + 10-Formyltetrahydrofolate (R00943, EC 6.3.4.3). Catalysed by formate--tetrahydrofolate ligase: D4A92_20765.
- 10-Formyltetrahydrofolate => 5,10-Methenyltetrahydrofolate. 5,10-Methenyltetrahydrofolate + H2O <=> 10-Formyltetrahydrofolate + H+ (R01655, EC 3.5.4.9). Catalysed by methylenetetrahydrofolate dehydrogenase (NADP+) / methenyltetrahydrofolate cyclohydrolase: folD (D4A92_10370), folD (D4A92_23785).
- 5,10-Methenyltetrahydrofolate => 5,10-Methylenetetrahydrofolate. 5,10-Methylenetetrahydrofolate + NADP+ <=> 5,10-Methenyltetrahydrofolate + NADPH (R01220, EC 1.5.1.5). Catalysed by methylenetetrahydrofolate dehydrogenase (NADP+) / methenyltetrahydrofolate cyclohydrolase: folD.
- 5,10-Methylenetetrahydrofolate => 5-Methyltetrahydrofolate. 5-Methyltetrahydrofolate + NAD+ <=> 5,10-Methylenetetrahydrofolate + NADH + H+ (R07168, EC 1.5.1.54). Catalysed by methylenetetrahydrofolate reductase (NADH): D4A92_17655, metF (D4A92_19395).
- Propanoyl-CoA => Propenoyl-CoA. Electron-transferring flavoprotein + Propanoyl-CoA <=> Reduced electron-transferring flavoprotein + Propenoyl-CoA (R04432, EC 1.3.8.1). Catalysed by butyryl-CoA dehydrogenase: D4A92_03135.
- 3-Oxopropanoate => Acetyl-CoA. 3-Oxopropanoate + CoA + NAD+ <=> Acetyl-CoA + CO2 + NADH + H+ (R00705, EC 1.2.1.18, 1.2.1.27). Catalysed by malonate-semialdehyde dehydrogenase (acetylating) / methylmalonate-semialdehyde dehydrogenase: mmsA (D4A92_10600).
- 3-Oxopropanoate => Acetyl-CoA. 3-Oxopropanoate + CoA + NADP+ <=> Acetyl-CoA + CO2 + NADPH + H+ (R00706, EC 1.2.1.18). Catalysed by malonate-semialdehyde dehydrogenase (acetylating) / methylmalonate-semialdehyde dehydrogenase: mmsA.
- Trimethylamine => 2-(Methylthio)ethanesulfonate. Trimethylamine + Coenzyme M <=> 2-(Methylthio)ethanesulfonate + Dimethylamine (R09124, EC 2.1.1.250). Catalysed by trimethylamine---corrinoid protein Co-methyltransferase: D4A92_11585, D4A92_17610, D4A92_21150.
- 2-Dehydro-3-deoxy-D-gluconate => 2-Dehydro-3-deoxy-6-phospho-D-gluconate. ATP + 2-Dehydro-3-deoxy-D-gluconate <=> ADP + 2-Dehydro-3-deoxy-6-phospho-D-gluconate (R01541, EC 2.7.1.45). Catalysed by 2-dehydro-3-deoxygluconokinase: D4A92_09720.
- Oxaloacetate => Phosphoenolpyruvate. ATP + Oxaloacetate <=> ADP + Phosphoenolpyruvate + CO2 (R00341, EC 4.1.1.49). Catalysed by phosphoenolpyruvate carboxykinase (ATP): D4A92_06165.
- D-Ribose 5-phosphate <=> 5-Phospho-alpha-D-ribose 1-diphosphate. ATP + D-Ribose 5-phosphate <=> AMP + 5-Phospho-alpha-D-ribose 1-diphosphate (R01049, EC 2.7.6.1). Catalysed by ribose-phosphate pyrophosphokinase: D4A92_20270, D4A92_24145.
- (Z)-But-2-ene-1,2,3-tricarboxylate <=> (2S,3R)-3-Hydroxybutane-1,2,3-tricarboxylate. (2S,3R)-3-Hydroxybutane-1,2,3-tricarboxylate <=> (Z)-But-2-ene-1,2,3-tricarboxylate + H2O (R04425, EC 4.2.1.99). Catalysed by aconitate hydratase A / 2-methylisocitrate dehydratase: acnA.
- Pyruvate => Acetyl-CoA. Pyruvate + CoA + NAD+ <=> Acetyl-CoA + CO2 + NADH + H+ (R00209, EC 1.2.1.104). Catalysed by pyruvate dehydrogenase E1 component subunit alpha: pdhA (D4A92_17150); pyruvate dehydrogenase E1 component subunit beta: D4A92_17155; dihydrolipoyl dehydrogenase: lpdA, D4A92_04735; pyruvate dehydrogenase E2 component (dihydrolipoyllysine-residue acetyltransferase): D4A92_17160.
- Butanoyl-CoA => Crotonoyl-CoA. Butanoyl-CoA + FAD <=> FADH2 + Crotonoyl-CoA (R01175, EC 1.3.8.1). Catalysed by butyryl-CoA dehydrogenase: D4A92_03135.
- (S)-3-Hydroxybutanoyl-CoA <=> Acetoacetyl-CoA. (S)-3-Hydroxybutanoyl-CoA + NADP+ <=> Acetoacetyl-CoA + NADPH + H+ (R01976, EC 1.1.1.157). Catalysed by 3-hydroxybutyryl-CoA dehydrogenase: D4A92_04270.
- 2-Oxoglutarate => Succinyl-CoA. 2-Oxoglutarate + CoA + NAD+ <=> Succinyl-CoA + CO2 + NADH + H+ (R08549, EC 1.2.1.105). Catalysed by 2-oxoglutarate dehydrogenase E1 component: D4A92_04760; dihydrolipoyl dehydrogenase: lpdA, D4A92_04735; 2-oxoglutarate dehydrogenase E2 component (dihydrolipoamide succinyltransferase): odhB.
- alpha-D-Glucose 6-phosphate <=> beta-D-Fructose 6-phosphate (R02740, EC 5.3.1.9). Catalysed by glucose-6-phosphate isomerase: D4A92_08950.
- L-Serine => Ammonia + Pyruvate. L-Serine <=> Pyruvate + Ammonia (R00220, EC 4.3.1.17, 4.3.1.19). Catalysed by L-serine dehydratase: D4A92_17830; threonine dehydratase: ilvA (D4A92_16050); L-serine/L-threonine ammonia-lyase: D4A92_05515.
- Ammonia => Carbamoyl phosphate. ATP + Ammonia + HCO3- <=> ADP + Carbamoyl phosphate + H2O (R00150, EC 2.7.2.2). Catalysed by carbamate kinase: arcC (D4A92_24125).
- Formate => CO2. Formate + NAD+ <=> H+ + CO2 + NADH (R00519, EC 1.17.1.9). Catalysed by formate dehydrogenase major subunit: D4A92_04625; formate dehydrogenase iron-sulfur subunit: D4A92_04630; formate dehydrogenase subunit delta: D4A92_04615; formate dehydrogenase subunit gamma: D4A92_04635.
- D-Gluconic acid => 6-Phospho-D-gluconate. ATP + D-Gluconic acid <=> ADP + 6-Phospho-D-gluconate (R01737, EC 2.7.1.12). Catalysed by gluconokinase: D4A92_10635.
- Formaldehyde => Formate. S-Formylglutathione + H2O <=> Formate + Glutathione (R00527, EC 3.1.2.12). Catalysed by S-formylglutathione hydrolase: fghA (D4A92_17925).
- Formaldehyde => Formate. S-(Hydroxymethyl)glutathione + NAD+ <=> S-Formylglutathione + NADH + H+ (R06983, EC 1.1.1.284). Catalysed by S-(hydroxymethyl)glutathione dehydrogenase / alcohol dehydrogenase: D4A92_17900.
- D-Glucono-1,5-lactone => D-Gluconic acid. D-Glucono-1,5-lactone + H2O <=> D-Gluconic acid (R01519, EC 3.1.1.17). Catalysed by gluconolactonase: D4A92_09745, D4A92_23265.

Name of this pathway: Carbon metabolism - Rhizobium rosettiformans
KEGG pathway rros01200
Class: Pathway map

Carbon metabolism is the most basic aspect of life. This map presents an overall view of central carbon metabolism, where the number of carbons is shown for each compound denoted by a circle, excluding a cofactor (CoA, CoM, THF, or THMPT) that is replaced by an asterisk. The map contains carbon utilization pathways of glycolysis (map00010), pentose phosphate pathway (map00030), and citrate cycle (map00020), and six known carbon fixation pathways (map00710 and map00720) as well as some pathways of methane metabolism (map00680). The six carbon fixation pathways are: (1) reductive pentose phosphate cycle (Calvin cycle) in plants and cyanobacteria that perform oxygenic photosynthesis, (2) reductive citrate cycle in photosynthetic green sulfur bacteria and some chemolithoautotrophs, (3) 3-hydroxypropionate bi-cycle in photosynthetic green nonsulfur bacteria, two variants of 4-hydroxybutyrate pathways in Crenarchaeota called (4) hydroxypropionate-hydroxybutyrate cycle and (5) dicarboxylate-hydroxybutyrate cycle, and (6) reductive acetyl-CoA pathway in methanogenic bacteria.

[Modules complete in this genome]
- Serine biosynthesis, glycerate-3P => serine (M00020)
- Cysteine biosynthesis, serine => cysteine (M00021)
- Citrate cycle, first carbon oxidation, oxaloacetate => 2-oxoglutarate (M00010)
- Citrate cycle, second carbon oxidation, 2-oxoglutarate => oxaloacetate (M00011)
- Glyoxylate cycle (M00012)
- Glycolysis, core module involving three-carbon compounds (M00002)
- Pentose phosphate pathway (Pentose phosphate cycle) (M00004)
- PRPP biosynthesis, ribose-5P => PRPP (M00005)
- Pentose phosphate pathway, oxidative phase, glucose-6P => ribulose-5P (M00006)
- Glycolysis (Embden-Meyerhof pathway), glucose => pyruvate (M00001)
- Pentose phosphate pathway, non-oxidative phase, fructose-6P => ribose-5P (M00007)
- Entner-Doudoroff pathway, glucose-6P => glyceraldehyde-3P + pyruvate (M00008)
- Citrate cycle (TCA cycle, Krebs cycle) (M00009)
- Propanoyl-CoA metabolism, propanoyl-CoA => succinyl-CoA (M00741)
- Glycine cleavage system (M00621)
- Phosphate acetyltransferase-acetate kinase pathway, acetyl-CoA => acetate (M00579)
- Pyruvate oxidation, pyruvate => acetyl-CoA (M00307)
- CAM (Crassulacean acid metabolism), light (M00169)
